I49 (AGStecher/OMM12-Resource): bile acids deconjugation
Organism: Limosilactobacillus reuteri
4 reactions and 1 gene.

1. Glycochenodeoxycholate amidohydrolase, EC 3.5.1.24
   H2O + Glycochenodeoxycholate => Glycine + Chenodiol  (extracellular space)
   Genes: QQR14886_1

2. Glycodeoxycholate amidohydrolase, EC 3.5.1.24
   H2O + Glycodeoxycholate <=> Glycine + Deoxycholate  (cytosol)
   Genes: QQR14886_1

3. Taurodeoxycholate amidohydrolase, EC 3.5.1.24
   H2O + Taurodeoxycholate <=> Taurine + Deoxycholate  (cytosol)

4. Glycocholate amidohydrolase, EC 3.5.1.24
   H2O + Glycocholate => Glycine + Cholate  (extracellular space)
   Genes: QQR14886_1